A KEGG organism pathway
Organism: Klebsiella pneumoniae KCTC 2242 (Prokaryotes > Bacteria > Enterobacteria > Klebsiella)
Derived from the reference map by orthology, which does not show that the pathway is active here.
Only part of this genome's gene assignments is listed here.

Reaction sequence 1
Step 1: Sedoheptulose 7-phosphate <=> D-glycero-beta-D-manno-Heptose 7-phosphate (R05645, EC 5.3.1.28). Catalysed by D-sedoheptulose 7-phosphate isomerase: gmhA (KPN2242_03595).
Step 2: D-glycero-beta-D-manno-Heptose 7-phosphate => D-glycero-beta-D-manno-Heptose 1,7-bisphosphate. ATP + D-glycero-beta-D-manno-Heptose 7-phosphate <=> ADP + D-glycero-beta-D-manno-Heptose 1,7-bisphosphate (R05646, EC 2.7.1.167). Catalysed by D-beta-D-heptose 7-phosphate kinase / D-beta-D-heptose 1-phosphate adenosyltransferase: KPN2242_20365.
Step 3: D-glycero-beta-D-manno-Heptose 1,7-bisphosphate => D-glycero-beta-D-manno-Heptose 1-phosphate. D-glycero-beta-D-manno-Heptose 1,7-bisphosphate + H2O <=> D-glycero-beta-D-manno-Heptose 1-phosphate + Orthophosphate (R05647, EC 3.1.3.82). Catalysed by D-glycero-D-manno-heptose 1,7-bisphosphate phosphatase: KPN2242_03520.
Step 4: D-glycero-beta-D-manno-Heptose 1-phosphate => ADP-D-glycero-beta-D-manno-heptose. ATP + D-glycero-beta-D-manno-Heptose 1-phosphate <=> Diphosphate + ADP-D-glycero-beta-D-manno-heptose (R05644, EC 2.7.7.70). Catalysed by D-beta-D-heptose 7-phosphate kinase / D-beta-D-heptose 1-phosphate adenosyltransferase: KPN2242_20365.
Step 5: ADP-D-glycero-beta-D-manno-heptose <=> ADP-L-glycero-beta-D-manno-heptose (R05176, EC 5.1.3.20). Catalysed by ADP-L-glycero-D-manno-heptose 6-epimerase: rfaD (KPN2242_22875).

Reaction sequence 2 (genes listed for only part of it)
Step 1: UDP-glucose => UDP-glucuronate. UDP-glucose + H2O + 2 NAD+ <=> UDP-glucuronate + 2 NADH + 2 H+ (R00286, EC 1.1.1.22). Catalysed by UDPglucose 6-dehydrogenase: KPN2242_15535.
Step 2: UDP-glucuronate => UDP-L-Ara4O. UDP-glucuronate + NAD+ <=> UDP-L-Ara4O + CO2 + NADH + H+ (R07658, EC 1.1.1.305). Catalysed by UDP-4-amino-4-deoxy-L-arabinose formyltransferase / UDP-glucuronic acid dehydrogenase (UDP-4-keto-hexauronic acid decarboxylating): KPN2242_22235.
Step 3: UDP-L-Ara4O => UDP-L-Ara4N. UDP-L-Ara4O + L-Glutamate <=> UDP-L-Ara4N + 2-Oxoglutarate (R07659, EC 2.6.1.87). Catalysed by UDP-4-amino-4-deoxy-L-arabinose-oxoglutarate aminotransferase: KPN2242_22245.
Step 4: UDP-L-Ara4N => UDP-L-Ara4FN. 10-Formyltetrahydrofolate + UDP-L-Ara4N <=> Tetrahydrofolate + UDP-L-Ara4FN (R07660, EC 2.1.2.13). Catalysed by UDP-4-amino-4-deoxy-L-arabinose formyltransferase / UDP-glucuronic acid dehydrogenase (UDP-4-keto-hexauronic acid decarboxylating): KPN2242_22235.
Step 5: UDP-L-Ara4FN => Undecaprenyl phosphate alpha-L-Ara4FN. UDP-L-Ara4FN + di-trans,poly-cis-Undecaprenyl phosphate <=> Undecaprenyl phosphate alpha-L-Ara4FN + UDP (R07661, EC 2.4.2.53). Catalysed by undecaprenyl-phosphate 4-deoxy-4-formamido-L-arabinose transferase: KPN2242_22240.
Step 6: Undecaprenyl phosphate alpha-L-Ara4FN => Undecaprenyl phosphate alpha-L-Ara4N. Reaction R07662.

Reaction sequence 3
Step 1: D-Ribulose 5-phosphate <=> D-Arabinose 5-phosphate. D-Arabinose 5-phosphate <=> D-Ribulose 5-phosphate (R01530, EC 5.3.1.13). Catalysed by arabinose-5-phosphate isomerase: KPN2242_21110.
Step 2: D-Arabinose 5-phosphate => 3-Deoxy-D-manno-octulosonate 8-phosphate. 3-Deoxy-D-manno-octulosonate 8-phosphate + Orthophosphate <=> Phosphoenolpyruvate + D-Arabinose 5-phosphate + H2O (R03254, EC 2.5.1.55). Catalysed by 2-dehydro-3-deoxyphosphooctonate aldolase (KDO 8-P synthase): KPN2242_14160.
Step 3: 3-Deoxy-D-manno-octulosonate 8-phosphate => 3-Deoxy-D-manno-octulosonate. 3-Deoxy-D-manno-octulosonate 8-phosphate + H2O <=> 3-Deoxy-D-manno-octulosonate + Orthophosphate (R03350, EC 3.1.3.45). Catalysed by 3-deoxy-D-manno-octulosonate 8-phosphate phosphatase (KDO 8-P phosphatase): KPN2242_21115.
Step 4: 3-Deoxy-D-manno-octulosonate => CMP-3-deoxy-D-manno-octulosonate. CTP + 3-Deoxy-D-manno-octulosonate <=> Diphosphate + CMP-3-deoxy-D-manno-octulosonate (R03351, EC 2.7.7.38). Catalysed by 3-deoxy-manno-octulosonate cytidylyltransferase (CMP-KDO synthetase): KPN2242_07795.

Reaction sequence 4
Step 1: D-Glucose 1-phosphate => dTDP-glucose. dTTP + D-Glucose 1-phosphate <=> Diphosphate + dTDP-glucose (R02328, EC 2.7.7.24). Catalysed by glucose-1-phosphate thymidylyltransferase: KPN2242_24460.
Step 2: dTDP-glucose => dTDP-4-oxo-6-deoxy-D-glucose. dTDP-glucose <=> dTDP-4-oxo-6-deoxy-D-glucose + H2O (R06513, EC 4.2.1.46). Catalysed by dTDP-glucose 4,6-dehydratase: KPN2242_24455.
Step 3: dTDP-4-oxo-6-deoxy-D-glucose => dTDP-4-amino-4,6-dideoxy-D-galactose. dTDP-4-amino-4,6-dideoxy-D-galactose + 2-Oxoglutarate <=> dTDP-4-oxo-6-deoxy-D-glucose + L-Glutamate (R04438, EC 2.6.1.59). Catalysed by dTDP-4-amino-4,6-dideoxygalactose transaminase: KPN2242_24470.
Step 4: dTDP-4-amino-4,6-dideoxy-D-galactose => dTDP-4-acetamido-4,6-dideoxy-alpha-D-galactose. Acetyl-CoA + dTDP-4-amino-4,6-dideoxy-D-galactose <=> CoA + dTDP-4-acetamido-4,6-dideoxy-alpha-D-galactose (R10142, EC 2.3.1.210). Catalysed by dTDP-4-amino-4,6-dideoxy-D-galactose acyltransferase: KPN2242_24465.

Reaction sequence 5
Step 1: UDP-N-acetyl-alpha-D-glucosamine <=> UDP-N-acetyl-D-mannosamine (R00420, EC 5.1.3.14). Catalysed by UDP-N-acetylglucosamine 2-epimerase (non-hydrolysing): KPN2242_24445.
Step 2: UDP-N-acetyl-D-mannosamine => UDP-N-acetyl-D-mannosaminouronate. UDP-N-acetyl-D-mannosamine + 2 NAD+ + H2O <=> UDP-N-acetyl-D-mannosaminouronate + 2 NADH + 2 H+ (R03317, EC 1.1.1.336). Catalysed by UDP-N-acetyl-D-mannosaminuronic acid dehydrogenase: wecC (KPN2242_24450).

Reaction sequence 6 (genes listed for only part of it)
Step 1: Sedoheptulose 7-phosphate <=> D-glycero-alpha-D-manno-Heptose 7-phosphate (R09769, EC 5.3.1.28). Catalysed by D-sedoheptulose 7-phosphate isomerase: gmhA.
Step 2: D-glycero-alpha-D-manno-Heptose 7-phosphate => D-glycero-alpha-D-manno-Heptose 1,7-bisphosphate. Reaction R09770.
Step 3: D-glycero-alpha-D-manno-Heptose 1,7-bisphosphate => D-glycero-alpha-D-manno-Heptose 1-phosphate. D-glycero-alpha-D-manno-Heptose 1,7-bisphosphate + H2O <=> D-glycero-alpha-D-manno-Heptose 1-phosphate + Orthophosphate (R09771, EC 3.1.3.83). Catalysed by D-glycero-D-manno-heptose 1,7-bisphosphate phosphatase: KPN2242_03520.
Step 4: D-glycero-alpha-D-manno-Heptose 1-phosphate => GDP-D-glycero-alpha-D-manno-heptose. Reaction R09772.

Further reactions
  D-Mannose 1-phosphate <=> GDP-mannose. GTP + D-Mannose 1-phosphate <=> Diphosphate + GDP-mannose (R00885, EC 2.7.7.13). Catalysed by mannose-1-phosphate guanylyltransferase: KPN2242_15545.
  D-Glucose 1-phosphate <=> UDP-glucose. UTP + D-Glucose 1-phosphate <=> Diphosphate + UDP-glucose (R00289, EC 2.7.7.9). Catalysed by UTP--glucose-1-phosphate uridylyltransferase: KPN2242_14030, KPN2242_15630.
  N-Acetyl-alpha-D-glucosamine 1-phosphate => UDP-N-acetyl-alpha-D-glucosamine. UTP + N-Acetyl-alpha-D-glucosamine 1-phosphate <=> Diphosphate + UDP-N-acetyl-alpha-D-glucosamine (R00416, EC 2.7.7.23). Catalysed by bifunctional UDP-N-acetylglucosamine pyrophosphorylase / glucosamine-1-phosphate N-acetyltransferase: glmU (KPN2242_23730).

This pathway is O-Antigen nucleotide sugar biosynthesis - Klebsiella pneumoniae KCTC 2242.
KEGG pathway kpo00541
Class: Metabolism > Glycan biosynthesis and metabolism

Modules complete in this genome
  CMP-KDO biosynthesis, ribulose-5P => CMP-KDO (M00063)
  ADP-LDmanHep biosynthesis, sedoheptulose-7P => ADP-LDmanHep (M00064)
  Und-P-alpha-L-Ara4N biosynthesis, UDP-Glc => UDP-L-Ara4FN => Und-P-alpha-L-Ara4N (M00761)
  UDP-ManNAcA biosynthesis, UDP-GlcNAc => UDP-ManNAcA (M01014)
  dTDP-D-Fuc4NAc biosynthesis, Glc-1P => dTDP-D-Fuc4NAc (M01025)
